# Fatty acid metabolism - Carex rostrata (bottle sedge)
KEGG pathway crot01212
Organism: Carex rostrata (bottle sedge) (Eukaryotes > Plants > Monocots > Sedge family)
The steps and any description are KEGG's general ones. This genome's genes are matched to them by orthology.
Only part of this genome's gene assignments is listed here.
Class: Pathway map

beta-Oxidation (module M00087, complete in this genome)
1. Palmitoyl-CoA => trans-Hexadec-2-enoyl-CoA. Reaction R01279.
2. trans-Hexadec-2-enoyl-CoA <=> (S)-3-Hydroxyhexadecanoyl-CoA. (S)-3-Hydroxyhexadecanoyl-CoA <=> trans-Hexadec-2-enoyl-CoA + H2O (R04738, EC 4.2.1.17). Catalysed by enoyl-CoA hydratase/3-hydroxyacyl-CoA dehydrogenase: MFP2 (144563349).
3. (S)-3-Hydroxyhexadecanoyl-CoA <=> 3-Oxopalmitoyl-CoA. (S)-3-Hydroxyhexadecanoyl-CoA + NAD+ <=> 3-Oxopalmitoyl-CoA + NADH + H+ (R04737, EC 1.1.1.211, 1.1.1.35). Catalysed by enoyl-CoA hydratase/3-hydroxyacyl-CoA dehydrogenase: MFP2.
4. 3-Oxopalmitoyl-CoA <=> Tetradecanoyl-CoA + Acetyl-CoA. Reaction R03991.
5. Tetradecanoyl-CoA => trans-Tetradec-2-enoyl-CoA. Reaction R03990.
6. trans-Tetradec-2-enoyl-CoA <=> (S)-3-Hydroxytetradecanoyl-CoA. (S)-3-Hydroxytetradecanoyl-CoA <=> trans-Tetradec-2-enoyl-CoA + H2O (R04740, EC 4.2.1.17). Catalysed by enoyl-CoA hydratase/3-hydroxyacyl-CoA dehydrogenase: MFP2.
7. (S)-3-Hydroxytetradecanoyl-CoA <=> 3-Oxotetradecanoyl-CoA. (S)-3-Hydroxytetradecanoyl-CoA + NAD+ <=> 3-Oxotetradecanoyl-CoA + NADH (R04739, EC 1.1.1.211, 1.1.1.35). Catalysed by enoyl-CoA hydratase/3-hydroxyacyl-CoA dehydrogenase: MFP2.
8. 3-Oxotetradecanoyl-CoA <=> Lauroyl-CoA + Acetyl-CoA. Reaction R03858.
9. Lauroyl-CoA => 2-trans-Dodecenoyl-CoA. Reaction R03857.
10. 2-trans-Dodecenoyl-CoA <=> (S)-3-Hydroxydodecanoyl-CoA. (S)-3-Hydroxydodecanoyl-CoA <=> 2-trans-Dodecenoyl-CoA + H2O (R04170, EC 4.2.1.17). Catalysed by enoyl-CoA hydratase/3-hydroxyacyl-CoA dehydrogenase: MFP2.
11. (S)-3-Hydroxydodecanoyl-CoA <=> 3-Oxododecanoyl-CoA. (S)-3-Hydroxydodecanoyl-CoA + NAD+ <=> 3-Oxododecanoyl-CoA + NADH + H+ (R04741, EC 1.1.1.211, 1.1.1.35). Catalysed by enoyl-CoA hydratase/3-hydroxyacyl-CoA dehydrogenase: MFP2.
12. 3-Oxododecanoyl-CoA <=> Decanoyl-CoA + Acetyl-CoA. Reaction R04742.
13. Decanoyl-CoA => trans-Dec-2-enoyl-CoA. Reaction R04754.
14. trans-Dec-2-enoyl-CoA <=> (S)-Hydroxydecanoyl-CoA. (S)-Hydroxydecanoyl-CoA <=> trans-Dec-2-enoyl-CoA + H2O (R04744, EC 4.2.1.17). Catalysed by enoyl-CoA hydratase/3-hydroxyacyl-CoA dehydrogenase: MFP2.
15. (S)-Hydroxydecanoyl-CoA <=> 3-Oxodecanoyl-CoA. (S)-Hydroxydecanoyl-CoA + NAD+ <=> 3-Oxodecanoyl-CoA + NADH + H+ (R04743, EC 1.1.1.211, 1.1.1.35). Catalysed by enoyl-CoA hydratase/3-hydroxyacyl-CoA dehydrogenase: MFP2.
16. 3-Oxodecanoyl-CoA <=> Octanoyl-CoA + Acetyl-CoA. Reaction R03778.
17. Octanoyl-CoA => trans-Oct-2-enoyl-CoA. Reaction R03777.
18. trans-Oct-2-enoyl-CoA <=> (S)-3-Hydroxyoctanoyl-CoA. (S)-3-Hydroxyoctanoyl-CoA <=> trans-Oct-2-enoyl-CoA + H2O (R04746, EC 4.2.1.17). Catalysed by enoyl-CoA hydratase/3-hydroxyacyl-CoA dehydrogenase: MFP2.
19. (S)-3-Hydroxyoctanoyl-CoA <=> 3-Oxooctanoyl-CoA. (S)-3-Hydroxyoctanoyl-CoA + NAD+ <=> 3-Oxooctanoyl-CoA + NADH + H+ (R04745, EC 1.1.1.211, 1.1.1.35). Catalysed by enoyl-CoA hydratase/3-hydroxyacyl-CoA dehydrogenase: MFP2.
20. 3-Oxooctanoyl-CoA <=> Hexanoyl-CoA + Acetyl-CoA. Reaction R04747.
21. Hexanoyl-CoA => trans-Hex-2-enoyl-CoA. Reaction R04751.
22. trans-Hex-2-enoyl-CoA <=> (S)-Hydroxyhexanoyl-CoA. (S)-Hydroxyhexanoyl-CoA <=> trans-Hex-2-enoyl-CoA + H2O (R04749, EC 4.2.1.17). Catalysed by enoyl-CoA hydratase/3-hydroxyacyl-CoA dehydrogenase: MFP2.
23. (S)-Hydroxyhexanoyl-CoA <=> 3-Oxohexanoyl-CoA. (S)-Hydroxyhexanoyl-CoA + NAD+ <=> 3-Oxohexanoyl-CoA + NADH + H+ (R04748, EC 1.1.1.211, 1.1.1.35). Catalysed by enoyl-CoA hydratase/3-hydroxyacyl-CoA dehydrogenase: MFP2.
24. 3-Oxohexanoyl-CoA <=> Butanoyl-CoA + Acetyl-CoA. Reaction R01177.
25. Butanoyl-CoA <=> Crotonoyl-CoA. Reaction R01175.
26. Crotonoyl-CoA <=> (S)-3-Hydroxybutanoyl-CoA. (S)-3-Hydroxybutanoyl-CoA <=> Crotonoyl-CoA + H2O (R03026, EC 4.2.1.17). Catalysed by enoyl-CoA hydratase/3-hydroxyacyl-CoA dehydrogenase: MFP2.
27. (S)-3-Hydroxybutanoyl-CoA <=> Acetoacetyl-CoA. (S)-3-Hydroxybutanoyl-CoA + NAD+ <=> Acetoacetyl-CoA + NADH + H+ (R01975, EC 1.1.1.35). Catalysed by enoyl-CoA hydratase/3-hydroxyacyl-CoA dehydrogenase: MFP2.
28. Acetoacetyl-CoA <=> Acetyl-CoA. Reaction R00238.

Further reactions
  But-2-enoyl-[acyl-carrier protein] => Butyryl-[acp]. Butyryl-[acp] + NADP+ <=> But-2-enoyl-[acyl-carrier protein] + NADPH + H+ (R04430, EC 1.3.1.-). Catalysed by mitochondrial enoyl-[acyl-carrier protein] reductase / trans-2-enoyl-CoA reductase: 144574979.
  trans-Hex-2-enoyl-[acp] => Hexanoyl-[acp]. Hexanoyl-[acp] + NADP+ <=> trans-Hex-2-enoyl-[acp] + NADPH + H+ (R04956, EC 1.3.1.-). Catalysed by mitochondrial enoyl-[acyl-carrier protein] reductase / trans-2-enoyl-CoA reductase: 144574979.
  trans-Oct-2-enoyl-[acp] => Octanoyl-[acp]. Octanoyl-[acp] + NADP+ <=> trans-Oct-2-enoyl-[acp] + NADPH + H+ (R04959, EC 1.3.1.-). Catalysed by mitochondrial enoyl-[acyl-carrier protein] reductase / trans-2-enoyl-CoA reductase: 144574979.
  trans-Dec-2-enoyl-[acp] => Decanoyl-[acp]. Decanoyl-[acp] + NADP+ <=> trans-Dec-2-enoyl-[acp] + NADPH + H+ (R04962, EC 1.3.1.-). Catalysed by mitochondrial enoyl-[acyl-carrier protein] reductase / trans-2-enoyl-CoA reductase: 144574979.
  trans-Dodec-2-enoyl-[acp] => Dodecanoyl-[acyl-carrier protein]. Dodecanoyl-[acyl-carrier protein] + NADP+ <=> trans-Dodec-2-enoyl-[acp] + NADPH + H+ (R04725, EC 1.3.1.-). Catalysed by mitochondrial enoyl-[acyl-carrier protein] reductase / trans-2-enoyl-CoA reductase: 144574979.
  trans-Tetradec-2-enoyl-[acp] => Tetradecanoyl-[acp]. Tetradecanoyl-[acp] + NADP+ <=> trans-Tetradec-2-enoyl-[acp] + NADPH + H+ (R04967, EC 1.3.1.-). Catalysed by mitochondrial enoyl-[acyl-carrier protein] reductase / trans-2-enoyl-CoA reductase: 144574979.
  trans-Hexadec-2-enoyl-[acp] => Hexadecanoyl-[acp]. Hexadecanoyl-[acp] + NADP+ <=> trans-Hexadec-2-enoyl-[acp] + NADPH + H+ (R04970, EC 1.3.1.-). Catalysed by mitochondrial enoyl-[acyl-carrier protein] reductase / trans-2-enoyl-CoA reductase: 144574979.
  trans-Hex-2-enoyl-CoA => Hexanoyl-CoA. trans-Hex-2-enoyl-CoA + NADPH + H+ <=> Hexanoyl-CoA + NADP+ (R06985, EC 1.3.1.38). Catalysed by mitochondrial enoyl-[acyl-carrier protein] reductase / trans-2-enoyl-CoA reductase: 144574979.
  trans-Oct-2-enoyl-CoA => Octanoyl-CoA. Octanoyl-CoA + NADP+ <=> trans-Oct-2-enoyl-CoA + NADPH + H+ (R03776, EC 1.3.1.38). Catalysed by mitochondrial enoyl-[acyl-carrier protein] reductase / trans-2-enoyl-CoA reductase: 144574979.
  trans-Dec-2-enoyl-CoA => Decanoyl-CoA. Decanoyl-CoA + NADP+ <=> trans-Dec-2-enoyl-CoA + NADPH + H+ (R04753, EC 1.3.1.38). Catalysed by mitochondrial enoyl-[acyl-carrier protein] reductase / trans-2-enoyl-CoA reductase: 144574979.
  2-trans-Dodecenoyl-CoA => Lauroyl-CoA. Lauroyl-CoA + NADP+ <=> 2-trans-Dodecenoyl-CoA + NADPH + H+ (R03856, EC 1.3.1.38). Catalysed by mitochondrial enoyl-[acyl-carrier protein] reductase / trans-2-enoyl-CoA reductase: 144574979.
  trans-Tetradec-2-enoyl-CoA => Tetradecanoyl-CoA. Tetradecanoyl-CoA + NADP+ <=> trans-Tetradec-2-enoyl-CoA + NADPH + H+ (R03989, EC 1.3.1.38). Catalysed by mitochondrial enoyl-[acyl-carrier protein] reductase / trans-2-enoyl-CoA reductase: 144574979.
  trans-Hexadec-2-enoyl-CoA => Palmitoyl-CoA. Palmitoyl-CoA + NADP+ <=> trans-Hexadec-2-enoyl-CoA + NADPH + H+ (R01278, EC 1.3.1.38). Catalysed by mitochondrial enoyl-[acyl-carrier protein] reductase / trans-2-enoyl-CoA reductase: 144574979.
  Palmitoyl-CoA => Hexadecanoic acid. Palmitoyl-CoA + H2O <=> CoA + Hexadecanoic acid (R01274, EC 3.1.2.22). Catalysed by palmitoyl-protein thioesterase: 144551648.
  3-Hydroxyoctadecanoyl-CoA => (2E)-Octadecenoyl-CoA. 3-Hydroxyoctadecanoyl-CoA <=> (2E)-Octadecenoyl-CoA + H2O (R07760, EC 4.2.1.134). Catalysed by very-long-chain (3R)-3-hydroxyacyl-CoA dehydratase: 144573238.
  (2E)-Octadecenoyl-CoA => Stearoyl-CoA. (2E)-Octadecenoyl-CoA + NADPH + H+ <=> Stearoyl-CoA + NADP+ (R07761, EC 1.3.1.93). Catalysed by very-long-chain enoyl-CoA reductase: CER10 (144555397).

Modules complete in this genome
  beta-Oxidation (M00087)
